One subsystem of AGORA2 Helicobacter pylori Hp P 1, a genome-scale metabolic model of Helicobacter pylori Hp P 1, version 2.01: 13 reactions and 21 genes.
Reactions are grouped by the subsystem they have in other AGORA2 strains.

reaction | equation | compartment | EC | gene rule | PMID
Acetyl Coenzyme A C-Acetyltransferase | 2 Acetyl-CoA ⇌ Acetoacetyl-CoA + Coenzyme A | cytoplasm | 2.3.1.9 | AYS54_RS04445 or WP_001006924.1 or AYS54_RS04445 | -
2-Aminomuconate Reductase | 2-aminomuconate(2-) + Water + proton + Nicotinamide adenine dinucleotide phosphate - reduced → 2-oxoadipate(2-) + Nicotinamide adenine dinucleotide phosphate + Ammonium | cytoplasm | 1.5.1.- | WP_001169425.1 | -
anthranilate synthase | chorismate + L-glutamine → anthranilate + L-glutamate + proton + Pyruvate | cytoplasm | 4.1.3.27 | 992072.3.1532_2.peg or 992072.3.1533_1.peg | -
anthranilate phosphoribosyltransferase | anthranilate + 5-Phospho-alpha-D-ribose 1-diphosphate → Diphosphate + N-(5-Phospho-D-ribosyl)anthranilate | cytoplasm | 2.4.2.18 | 992072.3.1531_5.peg | -
phosphoribosylanthranilate isomerase | N-(5-Phospho-D-ribosyl)anthranilate ⇌ 1-(2-Carboxyphenylamino)-1-deoxy-D-ribulose 5-phosphate | cytoplasm | 5.3.1.24 | 992072.3.1530_9_6.peg | -
indole-3-glycerol-phosphate synthase | 1-(2-Carboxyphenylamino)-1-deoxy-D-ribulose 5-phosphate + proton → C-(3-Indolyl)-glycerol 3-phosphate + Carbon dioxide + Water | cytoplasm | 4.1.1.48 | 992072.3.1530_9_6.peg | -
tryptophan synthase (indoleglycerol phosphate) | C-(3-Indolyl)-glycerol 3-phosphate + L-serine → Glyceraldehyde 3-phosphate + Water + L-tryptophan | cytoplasm | 4.2.1.20 | 992072.3.1528_10.peg or 992072.3.1529_11.peg | -
(1S,2R)-1-C-(indol-3-yl)glycerol 3-phosphate | C-(3-Indolyl)-glycerol 3-phosphate ⇌ Glyceraldehyde 3-phosphate + Indole | cytoplasm | 4.2.1.20 | (AYS54_RS07395 and AYS54_RS07390) or AYS54_RS01780 | -
tryptophan synthase (indole) | Indole + L-serine → Water + L-tryptophan | cytoplasm | 4.2.1.122, 4.2.1.20 | (AYS54_RS07395 and AYS54_RS07390) or AYS54_RS01780 | -
anthranilate synthase 2 | chorismate + Ammonium → anthranilate + Water + proton + Pyruvate | cytoplasm | 4.1.3.27 | AYS54_RS07410 and (AYS54_RS01185 or AYS54_RS07415) | -
5-(2-Formylethyl)-4,6-dihydroxypicolinate: NADP+ Oxidoreductase | 5-(beta-Formylethyl)-4,6-dihydroxypicolinate + Water + Nicotinamide adenine dinucleotide phosphate ⇌ 5-(beta-Carboxyethyl)-4,6-dihydroxypicolinate + 2 proton + Nicotinamide adenine dinucleotide phosphate - reduced | cytoplasm | - | WP_000860892.1 or AYS54_RS06905 | -
5-(2-Formylethyl)-4,6-dihydroxypicolinate: NAD+ Oxidoreductase | 5-(beta-Formylethyl)-4,6-dihydroxypicolinate + Water + Nicotinamide adenine dinucleotide ⇌ 5-(beta-Carboxyethyl)-4,6-dihydroxypicolinate + 2 proton + Nicotinamide adenine dinucleotide - reduced | cytoplasm | - | AYS54_RS06905 or WP_000860892.1 | -
Catalase | 2 3-hydroxyanthranilate + 4 O2 → Cinnavalininate + 2 Hydrogen peroxide + 4 proton + 2 superoxide | cytoplasm | 1.11.1.6 | WP_000247377.1 or AYS54_RS03375 or WP_000719582.1 or AYS54_RS05320 | -

Genes: AYS54_RS04445, WP_001006924.1, WP_001169425.1, 992072.3.1531_5.peg, 992072.3.1532_2.peg, 992072.3.1533_1.peg, AYS54_RS07410, AYS54_RS01185, AYS54_RS07415, WP_000860892.1, AYS54_RS06905, WP_000247377.1, AYS54_RS03375, WP_000719582.1, AYS54_RS05320, 992072.3.1530_9_6.peg, 992072.3.1528_10.peg, 992072.3.1529_11.peg, AYS54_RS07395, AYS54_RS07390, AYS54_RS01780

Subsystem: Tryptophan metabolism